De Novo Triacylglycerol Biosynthesis TG(a-21:0/i-20:0/i-12:0) (PW148303)

Organism: Mus musculus
Category: Metabolic
Propagated by homology from PW039540

Summary:
A triglyceride (TG, triacylglycerol, TAG, or triacylglyceride) is an ester derived from glycerol and three fatty acids. Triglycerides are the main constituents of body fat in humans and other animals, as well as vegetable fat. They are also present in the blood to enable the bidirectional transference of adipose fat and blood glucose from the liver, and are a major component of human skin oils. (Wikipedia) De novo biosynthesis of triglycerides is also known as the phosphatidic acid pathway, and it is mainly associated with the liver and adipose tissue. All membrane-localized enzymes are coloured dark green in the image. First, dihydroxyacetone phosphate (or glycerone phosphate) from glycolysis is used by the cytosolic enzyme glycerol-3-phosphate dehydrogenase [NAD(+)] to synthesize sn-glycerol 3-phosphate. Second, the mitochondrial outer membrane enzyme glycerol-3-phosphate acyltransferase esterifies an acyl-group to the sn-1 position of sn-glycerol 3-phosphate to form 1-acyl-sn-glycerol 3-phosphate (lysophosphatidic acid or LPA). The next three steps are localized to the endoplasmic reticulum membrane. The enzyme 1-acyl-sn-glycerol-3-phosphate acyltransferase converts LPA into phosphatidic acid (1,2-diacyl-sn-glycerol 3-phosphate) by esterifying an acyl-group to the sn-2 position of the glycerol backbone. Next, magnesium-dependent phosphatidate phosphatase catalyzes the conversion of phosphatidic acid into diacylglycerol. Last, the enzyme diacylglycerol O-acyltransferase synthesizes triacylglycerol from diacylglycerol and a fatty acyl-CoA.

Reactions among these elements:
1. Dihydroxyacetone phosphate + NADH => Glycerol 3-phosphate + NAD; enzyme: Glycerol-3-phosphate dehydrogenase [NAD(+)], cytoplasmic (Gpd1)
2. Anteisoheneicosanoyl-CoA + Glycerol 3-phosphate => Coenzyme A + LysoPA(a-21:0/0:0); enzyme: Glycerol-3-phosphate acyltransferase (Gpam)
3. LysoPA(a-21:0/0:0) + Isoeicosanoyl-CoA => Coenzyme A + PA(a-21:0/i-20:0); enzyme: 1-Acyl-sn-glycerol-3-phosphate acyltransferase (Agpat2)
4. PA(a-21:0/i-20:0) + Water => DG(a-21:0/i-20:0/0:0) + Phosphate; enzyme: Phosphatidate phosphatase (Lpin1)
5. DG(a-21:0/i-20:0/0:0) + Isododecanoyl-CoA => TG(a-21:0/i-20:0/i-12:0) + Coenzyme A; enzyme: Diacylglycerol O-acyltransferase

Proteins:
Glycerol-3-phosphate dehydrogenase [NAD(+)], cytoplasmic (Gpd1, P13707)

Metabolites:
Anteisoheneicosanoyl-CoA; Coenzyme A; DG(a-21:0/i-20:0/0:0); Dihydroxyacetone phosphate; Glycerol 3-phosphate; Hydrogen Ion; Isododecanoyl-CoA; Isoeicosanoyl-CoA; LysoPA(a-21:0/0:0); NAD; NADH; PA(a-21:0/i-20:0); Phosphate; TG(a-21:0/i-20:0/i-12:0); Water